One subsystem of Bacteroides fragilis 638R (cgj-tang/MAMBO_MCMC_run), a genome-scale metabolic model of Bacteroides fragilis 638R: 18 reactions and 19 genes.
The model file names no subsystems; reactions are grouped by the subsystem or pathway that their identifiers have in BiGG, VMH, KEGG or MetaCyc, so a group may be only a fragment of its pathway.

1. alkaline phosphatase (Dihydroneopterin), EC 3.1.3.1
   7,8-dihydroneopterin 3'-triphosphate(4-) + 3 Water → Dihydroneopterin + 2 proton + 3 hydrogenphosphate  (cytosol)
   Genes: 862962.26.peg.504 or 862962.26.peg.1764 or 862962.26.peg.1069

2. dihydroneopterin aldolase, EC 4.1.2.25
   Dihydroneopterin → 6-hydroxymethyl dihydropterin + glycolaldehyde  (cytosol)
   Genes: 862962.26.peg.3833

3. Glycolaldehyde dehydrogenase, EC 1.2.1.21
   glycolaldehyde + Water + Nicotinamide adenine dinucleotide → glycolate + 2 proton + Nicotinamide adenine dinucleotide - reduced  (cytosol)

4. Meso-diaminopimelate D-dehydrogenase, EC 1.4.1.16
   meso-2,6-Diaminoheptanedioate + Water + Nicotinamide adenine dinucleotide phosphate ⇌ proton + L-2-Amino-6-oxopimelate + Nicotinamide adenine dinucleotide phosphate - reduced + Ammonium  (cytosol)
   Genes: 862962.26.peg.3646

5. dihydrofolate reductase, EC 1.5.1.3
   7,8-Dihydrofolate + Nicotinamide adenine dinucleotide phosphate ⇌ Folate + Nicotinamide adenine dinucleotide phosphate - reduced  (cytosol)
   Genes: 862962.26.peg.1390 or 862962.26.peg.3693 or 862962.26.peg.4624

6. Formiminotetrahydrofolate cyclodeaminase (EC 4.3.1.4), EC 3.2.1.18
   5-Formiminotetrahydrofolate + 2 proton ⇌ 5,10-Methenyltetrahydrofolate + Ammonium  (cytosol)
   Genes: 862962.26.peg.4182

7. methenyltetrahydrofolate cyclohydrolase, EC 3.5.4.9
   Water + 5,10-Methenyltetrahydrofolate ⇌ 10-Formyltetrahydrofolate + proton  (cytosol)
   Genes: (862962.26.peg.3182 and 862962.26.peg.3182) or 862962.26.peg.2360

8. folylpolyglutamate synthetase (10fthf), EC 6.3.2.17
   10-Formyltetrahydrofolate + ATP + 4 L-glutamate(1-) → 10-formyltetrahydrofolate-[Glu](5) + ADP + 3 Water + proton + hydrogenphosphate  (cytosol)
   Genes: 862962.26.peg.2948 and 862962.26.peg.2948

9. methylenetetrahydrofolate dehydrogenase (NADP), EC 1.5.1.5
   5,10-Methylenetetrahydrofolate + Nicotinamide adenine dinucleotide phosphate ⇌ 5,10-Methenyltetrahydrofolate + Nicotinamide adenine dinucleotide phosphate - reduced  (cytosol)
   Genes: 862962.26.peg.3182 and 862962.26.peg.3182

10. 5-formethyltetrahydrofolate cyclo-ligase, EC 6.3.3.2
   5-formyltetrahydrofolate(2-) + ATP → ADP + 5,10-Methenyltetrahydrofolate + hydrogenphosphate  (cytosol)
   Genes: 862962.26.peg.958

11. Glutamate formiminotransferase (EC 2.1.2.5) @ Glutamate formyltransferase
   5-Formiminotetrahydrofolate + L-glutamate(1-) ⇌ N-Formimidoyl-L-glutamate + proton + 5,6,7,8-Tetrahydrofolate  (cytosol)
   Genes: 862962.26.peg.4184

12. folylpolyglutamate synthetase, EC 6.3.2.17
   ATP + 4 L-glutamate(1-) + 5,6,7,8-Tetrahydrofolate → pentaglutamyl folate (THF) + ADP + 3 Water + proton + hydrogenphosphate  (cytosol)
   Genes: 862962.26.peg.2940

13. TetrahydrofolateL-glutamate gamma-ligase (ADP-forming), EC 6.3.2.17
   ATP + L-glutamate(1-) + 5,6,7,8-Tetrahydrofolate → ADP + proton + hydrogenphosphate + Tetrahydrofolyl-[Glu](2)  (cytosol)
   Genes: 862962.26.peg.2948 and 862962.26.peg.2948

14. Formate-tetrahydrofolate ligase, EC 6.3.2.17
   ATP + Formate + 5,6,7,8-Tetrahydrofolate → 10-Formyltetrahydrofolate + ADP + hydrogenphosphate  (cytosol)
   Genes: 862962.26.peg.2360

15. 2-amino-4-hydroxy-6-hydroxymethyldihydropteridine diphosphokinase, EC 2.7.6.3
   2-Amino-4-hydroxy-6-hydroxymethyl-7,8-dihydropteridine + ATP → 2-Amino-4-hydroxy-6-hydroxymethyl-7,8-dihydropteridine diphosphate + AMP + proton  (cytosol)
   Genes: 862962.26.peg.56 or 862962.26.peg.2387

16. dihydropteroate synthase, EC 2.5.1.15
   2-Amino-4-hydroxy-6-hydroxymethyl-7,8-dihydropteridine diphosphate + 4-Aminobenzoate → Dihydropteroate + Diphosphate  (cytosol)
   Genes: 862962.26.peg.470

17. methylenetetrahydrofolate reductase NADPH2, EC 1.5.1.20
   5-Methyltetrahydrofolate + Nicotinamide adenine dinucleotide phosphate ⇌ 2 proton + 5,10-Methylenetetrahydrofolate + Nicotinamide adenine dinucleotide phosphate - reduced  (cytosol)
   Genes: 862962.26.peg.4114

18. 5-methyltetrahydrofolate:NAD+ oxidoreductase One carbon pool by folate / Methane metabolism EC:1.5.1.20
   5-Methyltetrahydrofolate + Nicotinamide adenine dinucleotide ⇌ 2 proton + 5,10-Methylenetetrahydrofolate + Nicotinamide adenine dinucleotide - reduced  (cytosol)
   Genes: 862962.26.peg.4114

Subsystem: Folate Metabolism